De Novo Triacylglycerol Biosynthesis TG(i-20:0/i-24:0/i-21:0) (SMP0040705, PW041609)

Organism: Homo sapiens
Category: Metabolic

Summary
A triglyceride (TG, triacylglycerol, TAG, or triacylglyceride) is an ester derived from glycerol and three fatty acids. Triglycerides are the main constituents of body fat in humans and other animals, as well as vegetable fat. They are also present in the blood to enable the bidirectional transference of adipose fat and blood glucose from the liver, and are a major component of human skin oils. (Wikipedia) De novo biosynthesis of triglycerides is also known as the phosphatidic acid pathway, and it is mainly associated with the liver and adipose tissue. All membrane-localized enzymes are coloured dark green in the image. First, dihydroxyacetone phosphate (or glycerone phosphate) from glycolysis is used by the cytosolic enzyme glycerol-3-phosphate dehydrogenase [NAD(+)] to synthesize sn-glycerol 3-phosphate. Second, the mitochondrial outer membrane enzyme glycerol-3-phosphate acyltransferase esterifies an acyl-group to the sn-1 position of sn-glycerol 3-phosphate to form 1-acyl-sn-glycerol 3-phosphate (lysophosphatidic acid or LPA). The next three steps are localized to the endoplasmic reticulum membrane. The enzyme 1-acyl-sn-glycerol-3-phosphate acyltransferase converts LPA into phosphatidic acid (1,2-diacyl-sn-glycerol 3-phosphate) by esterifying an acyl-group to the sn-2 position of the glycerol backbone. Next, magnesium-dependent phosphatidate phosphatase catalyzes the conversion of phosphatidic acid into diacylglycerol. Last, the enzyme diacylglycerol O-acyltransferase synthesizes triacylglycerol from diacylglycerol and a fatty acyl-CoA.

Proteins
Glycerol-3-phosphate acyltransferase 1, mitochondrial (GPAM, Q9HCL2); Glycerol-3-phosphate dehydrogenase [NAD(+)], cytoplasmic (GPD1, P21695); 1-acyl-sn-glycerol-3-phosphate acyltransferase alpha (AGPAT1, Q99943); Diacylglycerol O-acyltransferase 1 (DGAT1, O75907); Phosphatidate phosphatase LPIN1 (LPIN1, Q14693)

Metabolites
Coenzyme A; DG(i-20:0/i-24:0/0:0); Dihydroxyacetone phosphate; Glycerol 3-phosphate; Hydrogen Ion; Isoeicosanoyl-CoA; Isoheneicosanoyl-CoA; Isotetracosanoyl-CoA; LPA(i-20:0/0:0); NAD; NADH; PA(i-20:0/i-24:0); Phosphate; TG(i-20:0/i-24:0/i-21:0); Water

Steps
1. NADH + Dihydroxyacetone phosphate + Hydrogen Ion => NAD + Glycerol 3-phosphate; enzyme: Glycerol-3-phosphate dehydrogenase [NAD(+)], cytoplasmic (GPD1)
2. Isoeicosanoyl-CoA + Glycerol 3-phosphate => Coenzyme A + LPA(i-20:0/0:0); enzyme: Glycerol-3-phosphate acyltransferase 1, mitochondrial (GPAM)
3. Isotetracosanoyl-CoA + LPA(i-20:0/0:0) => Coenzyme A + PA(i-20:0/i-24:0); enzyme: 1-acyl-sn-glycerol-3-phosphate acyltransferase alpha (AGPAT1)
4. PA(i-20:0/i-24:0) + Water => DG(i-20:0/i-24:0/0:0) + Phosphate; enzyme: Phosphatidate phosphatase LPIN1 (LPIN1)
5. Isoheneicosanoyl-CoA + DG(i-20:0/i-24:0/0:0) => Coenzyme A + TG(i-20:0/i-24:0/i-21:0); enzyme: Diacylglycerol O-acyltransferase 1 (DGAT1)

Linked pathways
Glycolysis via Dihydroxyacetone phosphate

References
PMID 18238778, PMID 21873652, PMID 16214399, PMID 8944226, PMID 24549054, PMID 7772607, PMID 14702039, PMID 17974005